A KEGG organism pathway
Organism: Salmonella enterica subsp. enterica serovar Newport USMARC-S3124.1 (Prokaryotes > Bacteria > Enterobacteria > Salmonella)
Genes are placed on KEGG's reference pathway by orthology. The organism may not use every step.

[Reaction sequence 1]
(1) Pyruvate + Thiamin diphosphate => 2-(alpha-Hydroxyethyl)thiamine diphosphate. Pyruvate + Thiamin diphosphate <=> 2-(alpha-Hydroxyethyl)thiamine diphosphate + CO2 (R00014, EC 1.2.4.1). Catalysed by pyruvate dehydrogenase E1 component: SN31241_11380.
(2) 2-(alpha-Hydroxyethyl)thiamine diphosphate + Enzyme N6-(lipoyl)lysine <=> [Dihydrolipoyllysine-residue acetyltransferase] S-acetyldihydrolipoyllysine + Thiamin diphosphate (R03270, EC 1.2.4.1). Catalysed by pyruvate dehydrogenase E1 component: SN31241_11380.
(3) [Dihydrolipoyllysine-residue acetyltransferase] S-acetyldihydrolipoyllysine => Acetyl-CoA + Enzyme N6-(dihydrolipoyl)lysine. Acetyl-CoA + Enzyme N6-(dihydrolipoyl)lysine <=> CoA + [Dihydrolipoyllysine-residue acetyltransferase] S-acetyldihydrolipoyllysine (R02569, EC 2.3.1.12). Catalysed by pyruvate dehydrogenase E2 component (dihydrolipoyllysine-residue acetyltransferase): SN31241_11390.
- Alternative to steps 1-3: Pyruvate => Acetyl-CoA. Pyruvate + CoA + NAD+ <=> Acetyl-CoA + CO2 + NADH + H+ (R00209, EC 1.2.1.104). Catalysed by pyruvate dehydrogenase E1 component: SN31241_11380; dihydrolipoyl dehydrogenase: SN31241_11400; pyruvate dehydrogenase E2 component (dihydrolipoyllysine-residue acetyltransferase): SN31241_11390. Alternatively: 2 Reduced ferredoxin + Acetyl-CoA + CO2 + 2 H+ <=> 2 Oxidized ferredoxin + Pyruvate + CoA (R01196, EC 1.2.7.1). Catalysed by pyruvate-ferredoxin/flavodoxin oxidoreductase: SN31241_27280. Alternatively: Pyruvate + CoA + Oxidized flavodoxin <=> Acetyl-CoA + CO2 + Reduced flavodoxin (R10866, EC 1.2.8.1). Catalysed by pyruvate-ferredoxin/flavodoxin oxidoreductase: SN31241_27280.
(4) Enzyme N6-(dihydrolipoyl)lysine <=> Enzyme N6-(lipoyl)lysine. Enzyme N6-(dihydrolipoyl)lysine + NAD+ <=> Enzyme N6-(lipoyl)lysine + NADH + H+ (R07618, EC 1.8.1.4). Catalysed by dihydrolipoyl dehydrogenase: SN31241_11400.

[Reaction sequence 2]
(1) Octanoyl-[acp] => [Lipoyl-carrier protein E2]-N6-octanoyl-L-lysine. Octanoyl-[acp] + Lipoyl-carrier protein E2 <=> [Lipoyl-carrier protein E2]-N6-octanoyl-L-lysine + Acyl-carrier protein (R12427, EC 2.3.1.181). Catalysed by lipoyl(octanoyl) transferase: SN31241_16410.
(2) [Lipoyl-carrier protein E2]-N6-octanoyl-L-lysine => Enzyme N6-(dihydrolipoyl)lysine. [Lipoyl-carrier protein E2]-N6-octanoyl-L-lysine + [Fe-S] cluster scaffold protein carrying a [4Fe-4S]2+ cluster + 2 S-Adenosyl-L-methionine + 2 Reduced [2Fe-2S] ferredoxin + 8 H+ <=> Enzyme N6-(dihydrolipoyl)lysine + [Fe-S] cluster scaffold protein + 2 Hydrogen sulfide + 4 Fe2+ + 2 L-Methionine + 2 5'-Deoxyadenosine + 2 Oxidized [2Fe-2S] ferredoxin (R12423, EC 2.8.1.8). Catalysed by lipoyl synthase: SN31241_16390.
(3) From the substrate of step 1: Octanoyl-[acp] => [Glycine cleavage system H]-N6-octanoyl-L-lysine. Octanoyl-[acp] + Glycine cleavage system H <=> [Glycine cleavage system H]-N6-octanoyl-L-lysine + Acyl-carrier protein (R12428, EC 2.3.1.181). Catalysed by lipoyl(octanoyl) transferase: SN31241_16410.
(4) [Glycine cleavage system H]-N6-octanoyl-L-lysine => Dihydrolipoylprotein. [Glycine cleavage system H]-N6-octanoyl-L-lysine + [Fe-S] cluster scaffold protein carrying a [4Fe-4S]2+ cluster + 2 S-Adenosyl-L-methionine + 2 Reduced [2Fe-2S] ferredoxin + 8 H+ <=> Dihydrolipoylprotein + [Fe-S] cluster scaffold protein + 2 Hydrogen sulfide + 4 Fe2+ + 2 L-Methionine + 2 5'-Deoxyadenosine + 2 Oxidized [2Fe-2S] ferredoxin (R12424, EC 2.8.1.8). Catalysed by lipoyl synthase: SN31241_16390.

[Reaction sequence 3]
(1) Glycine + Lipoylprotein <=> [Protein]-S8-aminomethyldihydrolipoyllysine + CO2 (R03425, EC 1.4.4.2). Catalysed by glycine cleavage system P protein (glycine dehydrogenase): SN31241_41670.
(2) [Protein]-S8-aminomethyldihydrolipoyllysine + Tetrahydrofolate <=> Dihydrolipoylprotein + 5,10-Methylenetetrahydrofolate + Ammonia (R04125, EC 2.1.2.10). Catalysed by glycine cleavage system T protein (aminomethyltransferase): SN31241_41690.
(3) Dihydrolipoylprotein <=> Lipoylprotein. Dihydrolipoylprotein + NAD+ <=> Lipoylprotein + NADH + H+ (R03815, EC 1.8.1.4). Catalysed by dihydrolipoyl dehydrogenase: SN31241_11400.
(4) From the substrate of step 2: Glycine + Tetrahydrofolate => Ammonia + 5,10-Methylenetetrahydrofolate. Glycine + Tetrahydrofolate + NAD+ <=> 5,10-Methylenetetrahydrofolate + Ammonia + CO2 + NADH + H+ (R01221, EC 1.4.1.27). Catalysed by glycine cleavage system P protein (glycine dehydrogenase): SN31241_41670; dihydrolipoyl dehydrogenase: SN31241_11400; glycine cleavage system T protein (aminomethyltransferase): SN31241_41690; glycine cleavage system H protein: SN31241_41680.

[Further reactions]
- 2-Oxoglutarate + Thiamin diphosphate => 3-Carboxy-1-hydroxypropyl-ThPP. 2-Oxoglutarate + Thiamin diphosphate <=> 3-Carboxy-1-hydroxypropyl-ThPP + CO2 (R00621, EC 1.2.4.2). Catalysed by 2-oxoglutarate dehydrogenase E1 component: SN31241_17350.
- 3-Carboxy-1-hydroxypropyl-ThPP + Enzyme N6-(lipoyl)lysine <=> [Dihydrolipoyllysine-residue succinyltransferase] S-succinyldihydrolipoyllysine + Thiamin diphosphate (R03316, EC 1.2.4.2). Catalysed by 2-oxoglutarate dehydrogenase E1 component: SN31241_17350.
- [Dihydrolipoyllysine-residue succinyltransferase] S-glutaryldihydrolipoyllysine => Enzyme N6-(dihydrolipoyl)lysine + Glutaryl-CoA. Glutaryl-CoA + Enzyme N6-(dihydrolipoyl)lysine <=> CoA + [Dihydrolipoyllysine-residue succinyltransferase] S-glutaryldihydrolipoyllysine (R02571, EC 2.3.1.61). Catalysed by 2-oxoglutarate dehydrogenase E2 component (dihydrolipoamide succinyltransferase): SN31241_17360.
- [Dihydrolipoyllysine-residue succinyltransferase] S-succinyldihydrolipoyllysine => Succinyl-CoA + Enzyme N6-(dihydrolipoyl)lysine. Succinyl-CoA + Enzyme N6-(dihydrolipoyl)lysine <=> CoA + [Dihydrolipoyllysine-residue succinyltransferase] S-succinyldihydrolipoyllysine (R02570, EC 2.3.1.61). Catalysed by 2-oxoglutarate dehydrogenase E2 component (dihydrolipoamide succinyltransferase): SN31241_17360.
- (R)-Lipoate => Lipoyl-AMP. ATP + (R)-Lipoate <=> Diphosphate + Lipoyl-AMP (R07770, EC 6.3.1.20). Catalysed by lipoate---protein ligase: SN31241_9520.
- Octanoic acid => [Lipoyl-carrier protein E2]-N6-octanoyl-L-lysine. ATP + Octanoic acid + Lipoyl-carrier protein E2 <=> [Lipoyl-carrier protein E2]-N6-octanoyl-L-lysine + AMP + Diphosphate (R12429, EC 6.3.1.20). Catalysed by lipoate---protein ligase: SN31241_9520.
- (R)-Lipoate => Lipoylprotein. ATP + (R)-Lipoate + Glycine cleavage system H <=> Lipoylprotein + AMP + Diphosphate (R12433, EC 6.3.1.20). Catalysed by lipoate---protein ligase: SN31241_9520.
- Dihydrolipoate => Dihydrolipoyl-AMP. ATP + Dihydrolipoate <=> Dihydrolipoyl-AMP + Diphosphate (R12434). Catalysed by lipoate---protein ligase: SN31241_9520.
- (R)-Lipoate => Enzyme N6-(lipoyl)lysine. ATP + (R)-Lipoate + Lipoyl-carrier protein E2 <=> Enzyme N6-(lipoyl)lysine + AMP + Diphosphate (R12449, EC 6.3.1.20). Catalysed by lipoate---protein ligase: SN31241_9520.

[Compounds on the reference map, across all species]
CO2; Ammonia; Pyruvate; Acetyl-CoA; 2-Oxoglutarate; Glycine; Thiamin diphosphate; Succinyl-CoA; Tetrahydrofolate; 3-Methyl-2-oxobutanoic acid; 5,10-Methylenetetrahydrofolate; 4-Methyl-2-oxopentanoate; 2-Oxoadipate; Glutaryl-CoA; 2-Methylpropanoyl-CoA; (S)-3-Methyl-2-oxopentanoic acid; [Protein]-S8-aminomethyldihydrolipoyllysine; Octanoyl-CoA; Lipoylprotein; Dihydrolipoate; 3-Methylbutanoyl-CoA; Dihydrolipoylprotein; 2-(alpha-Hydroxyethyl)thiamine diphosphate; 3-Carboxy-1-hydroxypropyl-ThPP; Octanoyl-[acp]; [Dihydrolipoyllysine-residue succinyltransferase] S-glutaryldihydrolipoyllysine; Octanoic acid; Enzyme N6-(lipoyl)lysine; Enzyme N6-(dihydrolipoyl)lysine; 3-Methyl-1-hydroxybutyl-ThPP; [Dihydrolipoyllysine-residue (2-methylpropanoyl)transferase] S-(3-methylbutanoyl)dihydrolipoyllysine; 2-Methyl-1-hydroxypropyl-ThPP; [Dihydrolipoyllysine-residue (2-methylpropanoyl)transferase] S-(2-methylpropanoyl)dihydrolipoyllysine; 2-Methyl-1-hydroxybutyl-ThPP; [Dihydrolipoyllysine-residue (2-methylpropanoyl)transferase] S-(2-methylbutanoyl)dihydrolipoyllysine; (S)-2-Methylbutanoyl-CoA; Lipoyl-AMP; (R)-Lipoate; [Dihydrolipoyllysine-residue succinyltransferase] S-succinyldihydrolipoyllysine; [Dihydrolipoyllysine-residue acetyltransferase] S-acetyldihydrolipoyllysine; [Glycine cleavage system H]-N6-octanoyl-L-lysine; [Lipoyl-carrier protein E2]-N6-octanoyl-L-lysine; Dihydrolipoyl-AMP; 4-Carboxy-1-hydroxybutyryl-ThPP

The pathway described above: Lipoic acid metabolism - Salmonella enterica subsp. enterica serovar Newport USMARC-S3124.1
KEGG pathway senn00785
Class: Metabolism > Metabolism of cofactors and vitamins

[Modules complete in this genome]
- Glycine cleavage system (M00621)
- Pyruvate oxidation, pyruvate => acetyl-CoA (M00307)
- Lipoic acid biosynthesis, plants and bacteria, octanoyl-ACP => dihydrolipoyl-E2/H (M00881)

[Related pathways]
- Citrate cycle (TCA cycle); Fatty acid biosynthesis; Glycine, serine and threonine metabolism; Valine, leucine and isoleucine degradation; Lysine degradation; Pyruvate metabolism
